Microbial metabolism in diverse environments - Candidatus Enterovibrio altilux
KEGG pathway elux01120
Organism: Candidatus Enterovibrio altilux (Prokaryotes > Bacteria > other Gammaproteobacteria > Enterovibrio)
Genes are placed on KEGG's reference pathway by orthology. The organism may not use every step.
Class: Pathway map

## Phosphate acetyltransferase-acetate kinase pathway, acetyl-CoA => acetate (module M00579, complete in this genome)
Step 1: Acetyl-CoA <=> Acetyl phosphate. Acetyl-CoA + Orthophosphate <=> CoA + Acetyl phosphate (R00230, EC 2.3.1.8). Catalysed by phosphate acetyltransferase: BTN50_0500.
Step 2: Acetyl phosphate <=> Acetate. ATP + Acetate <=> ADP + Acetyl phosphate (R00315, EC 2.7.2.1). Catalysed by acetate kinase: BTN50_0501.

## Reductive pentose phosphate cycle (Calvin cycle) (module M00165, partly present)
Step 1: CO2 + D-Ribulose 1,5-bisphosphate <=> 3-Phospho-D-glycerate. Reaction R00024. No gene is listed for this step.
Step 2: 3-Phospho-D-glycerate <=> 3-Phospho-D-glyceroyl phosphate. ATP + 3-Phospho-D-glycerate <=> ADP + 3-Phospho-D-glyceroyl phosphate (R01512, EC 2.7.2.3). Catalysed by phosphoglycerate kinase: BTN50_0754.
Step 3: 3-Phospho-D-glyceroyl phosphate <=> D-Glyceraldehyde 3-phosphate. D-Glyceraldehyde 3-phosphate + Orthophosphate + NAD+ <=> 3-Phospho-D-glyceroyl phosphate + NADH + H+ (R01061, EC 1.2.1.12). Catalysed by glyceraldehyde 3-phosphate dehydrogenase (phosphorylating): BTN50_1928.
Step 4: D-Glyceraldehyde 3-phosphate <=> Glycerone phosphate (R01015, EC 5.3.1.1). Catalysed by triosephosphate isomerase (TIM): BTN50_1096.
Step 5: D-Glyceraldehyde 3-phosphate + Glycerone phosphate <=> D-Fructose 1,6-bisphosphate. D-Fructose 1,6-bisphosphate <=> Glycerone phosphate + D-Glyceraldehyde 3-phosphate (R01068, EC 4.1.2.13). Catalysed by fructose-bisphosphate aldolase, class II: BTN50_0755.
Step 6: D-Fructose 1,6-bisphosphate <=> D-Fructose 6-phosphate. D-Fructose 1,6-bisphosphate + H2O <=> D-Fructose 6-phosphate + Orthophosphate (R00762, EC 3.1.3.11). Catalysed by fructose-1,6-bisphosphatase II: BTN50_0965; fructose-1,6-bisphosphatase I: BTN50_1165.
Step 7: D-Fructose 6-phosphate + D-Glyceraldehyde 3-phosphate <=> D-Erythrose 4-phosphate + D-Xylulose 5-phosphate (R01067, EC 2.2.1.1). Catalysed by transketolase: BTN50_1678.
Step 8: D-Erythrose 4-phosphate + Glycerone phosphate <=> Sedoheptulose 1,7-bisphosphate. Sedoheptulose 1,7-bisphosphate <=> Glycerone phosphate + D-Erythrose 4-phosphate (R01829, EC 4.1.2.13). Catalysed by fructose-bisphosphate aldolase, class II: BTN50_0755.
Step 9: From the product of step 7: D-Erythrose 4-phosphate + D-Fructose 6-phosphate <=> Sedoheptulose 7-phosphate + D-Glyceraldehyde 3-phosphate. Reaction R08575. No gene is listed for this step.
Step 10: From the product of step 8: Sedoheptulose 1,7-bisphosphate <=> Sedoheptulose 7-phosphate. Reaction R01845. No gene is listed for this step.
Step 11: Sedoheptulose 7-phosphate + D-Glyceraldehyde 3-phosphate <=> D-Ribose 5-phosphate + D-Xylulose 5-phosphate (R01641, EC 2.2.1.1). Catalysed by transketolase: BTN50_1678.
Step 12: D-Ribose 5-phosphate <=> D-Ribulose 5-phosphate (R01056, EC 5.3.1.6). Catalysed by ribose 5-phosphate isomerase A: BTN50_0253.
Step 13: From the product of step 11: D-Xylulose 5-phosphate <=> D-Ribulose 5-phosphate. D-Ribulose 5-phosphate <=> D-Xylulose 5-phosphate (R01529, EC 5.1.3.1). Catalysed by ribulose-phosphate 3-epimerase: BTN50_1072.
Step 14: D-Ribulose 5-phosphate <=> D-Ribulose 1,5-bisphosphate. ATP + D-Ribulose 5-phosphate <=> ADP + D-Ribulose 1,5-bisphosphate (R01523, EC 2.7.1.19). Catalysed by phosphoribulokinase: BTN50_0750.

## Pentose phosphate pathway (Pentose phosphate cycle) (module M00004, partly present)
Step 1: beta-D-Glucose 6-phosphate <=> D-Glucono-1,5-lactone 6-phosphate. Reaction R02736 or R10907. No gene is listed for this step.
Step 2: D-Glucono-1,5-lactone 6-phosphate <=> 6-Phospho-D-gluconate. Reaction R02035. No gene is listed for this step.
Step 3: 6-Phospho-D-gluconate <=> D-Ribulose 5-phosphate. Reaction R01528 or R10221. No gene is listed for this step.
Step 4: D-Ribulose 5-phosphate <=> D-Xylulose 5-phosphate. Reaction R01529 (BTN50_1072), as in step 13 of module M00165.
Step 5: From the product of step 3: D-Ribulose 5-phosphate <=> D-Ribose 5-phosphate. Reaction R01056 (BTN50_0253), as in step 12 of module M00165.
Step 6: D-Ribose 5-phosphate + D-Xylulose 5-phosphate <=> Sedoheptulose 7-phosphate + D-Glyceraldehyde 3-phosphate. Reaction R01641 (BTN50_1678), as in step 11 of module M00165.
Step 7: Sedoheptulose 7-phosphate + D-Glyceraldehyde 3-phosphate <=> D-Erythrose 4-phosphate + D-Fructose 6-phosphate. Reaction R08575. No gene is listed for this step.
Step 8: D-Erythrose 4-phosphate + D-Xylulose 5-phosphate <=> D-Fructose 6-phosphate + D-Glyceraldehyde 3-phosphate. Reaction R01067 (BTN50_1678), as in step 7 of module M00165.
Step 9: D-Fructose 6-phosphate <=> alpha-D-Glucose 6-phosphate. alpha-D-Glucose 6-phosphate <=> D-Fructose 6-phosphate (R13199, EC 5.3.1.9). Catalysed by glucose-6-phosphate isomerase: BTN50_1485.
Step 10: alpha-D-Glucose 6-phosphate <=> beta-D-Glucose 6-phosphate (R02739, EC 5.3.1.9). Catalysed by glucose-6-phosphate isomerase: BTN50_1485.

## Ectoine biosynthesis, aspartate => ectoine (module M00033, partly present)
Step 1: L-Aspartate <=> 4-Phospho-L-aspartate. ATP + L-Aspartate <=> ADP + 4-Phospho-L-aspartate (R00480, EC 2.7.2.4). Catalysed by bifunctional aspartokinase / homoserine dehydrogenase 2: BTN50_1297.
Step 2: 4-Phospho-L-aspartate <=> L-Aspartate 4-semialdehyde. L-Aspartate 4-semialdehyde + Orthophosphate + NADP+ <=> 4-Phospho-L-aspartate + NADPH + H+ (R02291, EC 1.2.1.11). Catalysed by aspartate-semialdehyde dehydrogenase: BTN50_0580.
Step 3: L-Aspartate 4-semialdehyde <=> L-2,4-Diaminobutanoate. L-Glutamate + L-Aspartate 4-semialdehyde <=> 2-Oxoglutarate + L-2,4-Diaminobutanoate (R06977, EC 2.6.1.76). Catalysed by diaminobutyrate-2-oxoglutarate transaminase: BTN50_1714.
Step 4: L-2,4-Diaminobutanoate <=> N(gamma)-Acetyldiaminobutyrate. L-2,4-Diaminobutanoate + Acetyl-CoA <=> N(gamma)-Acetyldiaminobutyrate + CoA (R06978, EC 2.3.1.178). Catalysed by L-2,4-diaminobutyric acid acetyltransferase: BTN50_1713.
Step 5: N(gamma)-Acetyldiaminobutyrate <=> Ectoine. Reaction R06979. No gene is listed for this step.

## Further reactions
Acetyl-CoA <=> Malonyl-CoA. ATP + Acetyl-CoA + HCO3- <=> ADP + Orthophosphate + Malonyl-CoA (R00742, EC 6.4.1.2). Catalysed by acetyl-CoA carboxylase, biotin carboxylase subunit: BTN50_0854; acetyl-CoA carboxylase carboxyl transferase subunit alpha: BTN50_1498; acetyl-CoA carboxylase carboxyl transferase subunit beta: BTN50_0576; acetyl-CoA carboxylase biotin carboxyl carrier protein: BTN50_0853.
Succinate <=> Fumarate. Quinone + Succinate <=> Hydroquinone + Fumarate (R02164, EC 1.3.5.1). Catalysed by succinate dehydrogenase flavoprotein subunit: BTN50_1977; succinate dehydrogenase iron-sulfur subunit: BTN50_1978; succinate dehydrogenase cytochrome b subunit: BTN50_1975; succinate dehydrogenase membrane anchor subunit: BTN50_1976; succinate dehydrogenase flavoprotein subunit: BTN50_1073; succinate dehydrogenase iron-sulfur subunit: BTN50_1074; succinate dehydrogenase subunit C: BTN50_1075; succinate dehydrogenase subunit D: BTN50_1076.
Fumarate <=> (S)-Malate. (S)-Malate <=> Fumarate + H2O (R01082, EC 4.2.1.2). Catalysed by fumarate hydratase, class I: BTN50_1552.
Acetoacetyl-CoA <=> Acetyl-CoA. 2 Acetyl-CoA <=> CoA + Acetoacetyl-CoA (R00238, EC 2.3.1.16, 2.3.1.9). Catalysed by acetyl-CoA C-acetyltransferase: BTN50_1277; acetyl-CoA acyltransferase: BTN50_0458.
Oxaloacetate <=> (S)-Malate. (S)-Malate + NAD+ <=> Oxaloacetate + NADH + H+ (R00342, EC 1.1.1.37). Catalysed by malate dehydrogenase: BTN50_1209.
Succinate <=> Succinyl-CoA. ATP + Succinate + CoA <=> ADP + Orthophosphate + Succinyl-CoA (R00405, EC 6.2.1.5). Catalysed by succinyl-CoA synthetase alpha subunit: BTN50_1982; succinyl-CoA synthetase beta subunit: BTN50_1981.
2-Oxoglutarate <=> Isocitrate. Isocitrate + NADP+ <=> 2-Oxoglutarate + CO2 + NADPH + H+ (R00267, EC 1.1.1.42). Catalysed by isocitrate dehydrogenase: BTN50_0400.
Isocitrate <=> cis-Aconitate. Isocitrate <=> cis-Aconitate + H2O (R01900, EC 4.2.1.3). Catalysed by aconitate hydratase 2 / 2-methylisocitrate dehydratase: BTN50_2110.
cis-Aconitate <=> Citrate. Citrate <=> cis-Aconitate + H2O (R01325, EC 4.2.1.3). Catalysed by aconitate hydratase 2 / 2-methylisocitrate dehydratase: BTN50_2110.
Acetoacetyl-CoA <=> (R)-3-Hydroxybutanoyl-CoA. (R)-3-Hydroxybutanoyl-CoA + NADP+ <=> Acetoacetyl-CoA + NADPH + H+ (R01977, EC 1.1.1.36). Catalysed by acetoacetyl-CoA reductase: BTN50_1278.
Oxaloacetate + Acetyl-CoA <=> Citrate. Citrate + CoA <=> Acetyl-CoA + H2O + Oxaloacetate (R00351, EC 2.3.3.1). Catalysed by citrate synthase: BTN50_1973.
Isocitrate <=> Oxalosuccinate. Isocitrate + NADP+ <=> Oxalosuccinate + NADPH + H+ (R01899, EC 1.1.1.42). Catalysed by isocitrate dehydrogenase: BTN50_0400.
Oxalosuccinate <=> 2-Oxoglutarate. Oxalosuccinate <=> 2-Oxoglutarate + CO2 (R00268, EC 1.1.1.42). Catalysed by isocitrate dehydrogenase: BTN50_0400.
2-Oxoglutarate <=> L-Glutamate. L-Glutamate + NADP+ + H2O <=> 2-Oxoglutarate + Ammonia + NADPH + H+ (R00248, EC 1.4.1.13). Catalysed by glutamate synthase (NADPH) large chain: BTN50_1294; glutamate synthase (NADPH) small chain: BTN50_1293.
Glycine <=> L-Serine. 5,10-Methylenetetrahydrofolate + Glycine + H2O <=> Tetrahydrofolate + L-Serine (R00945, EC 2.1.2.1). Catalysed by glycine hydroxymethyltransferase: BTN50_2018.
2-Phospho-D-glycerate <=> Phosphoenolpyruvate. 2-Phospho-D-glycerate <=> Phosphoenolpyruvate + H2O (R00658, EC 4.2.1.11). Catalysed by enolase 1/2/3: BTN50_0294.
3-Oxoadipyl-CoA <=> Succinyl-CoA. Succinyl-CoA + Acetyl-CoA <=> CoA + 3-Oxoadipyl-CoA (R00829, EC 2.3.1.16). Catalysed by acetyl-CoA acyltransferase: BTN50_0458.
10-Formyltetrahydrofolate <=> 5,10-Methenyltetrahydrofolate. 5,10-Methenyltetrahydrofolate + H2O <=> 10-Formyltetrahydrofolate + H+ (R01655, EC 3.5.4.9). Catalysed by methylenetetrahydrofolate dehydrogenase (NADP+) / methenyltetrahydrofolate cyclohydrolase: BTN50_0485.
5,10-Methenyltetrahydrofolate <=> 5,10-Methylenetetrahydrofolate. 5,10-Methylenetetrahydrofolate + NADP+ <=> 5,10-Methenyltetrahydrofolate + NADPH (R01220, EC 1.5.1.5). Catalysed by methylenetetrahydrofolate dehydrogenase (NADP+) / methenyltetrahydrofolate cyclohydrolase: BTN50_0485.
(2R)-3-Sulfolactate <=> 3-Sulfopyruvate. (2R)-3-Sulfolactate + NAD+ <=> 3-Sulfopyruvate + NADH + H+ (R07136, EC 1.1.1.37). Catalysed by malate dehydrogenase: BTN50_1209.
D-Fructose 6-phosphate <=> D-Fructose 1,6-bisphosphate. ATP + D-Fructose 6-phosphate <=> ADP + D-Fructose 1,6-bisphosphate (R00756, EC 2.7.1.11). Catalysed by 6-phosphofructokinase 1: BTN50_0009.
Oxaloacetate <=> Phosphoenolpyruvate. ATP + Oxaloacetate <=> ADP + Phosphoenolpyruvate + CO2 (R00341, EC 4.1.1.49). Catalysed by phosphoenolpyruvate carboxykinase (ATP): BTN50_0968.
(Z)-But-2-ene-1,2,3-tricarboxylate <=> (2S,3R)-3-Hydroxybutane-1,2,3-tricarboxylate. (2S,3R)-3-Hydroxybutane-1,2,3-tricarboxylate <=> (Z)-But-2-ene-1,2,3-tricarboxylate + H2O (R04425, EC 4.2.1.99). Catalysed by aconitate hydratase 2 / 2-methylisocitrate dehydratase: BTN50_2110.
(S)-Malate <=> Glyoxylate. (S)-Malate + CoA <=> Acetyl-CoA + H2O + Glyoxylate (R00472, EC 2.3.3.9). Catalysed by malate synthase: BTN50_1472.
Pyruvate <=> Phosphoenolpyruvate. ATP + Pyruvate <=> ADP + Phosphoenolpyruvate (R00200, EC 2.7.1.40). Catalysed by pyruvate kinase: BTN50_1205.
Pyruvate <=> Acetyl-CoA. Pyruvate + CoA + NAD+ <=> Acetyl-CoA + CO2 + NADH + H+ (R00209, EC 1.2.1.104). Catalysed by pyruvate dehydrogenase E1 component: BTN50_0001; dihydrolipoyl dehydrogenase: BTN50_1793; pyruvate dehydrogenase E2 component (dihydrolipoyllysine-residue acetyltransferase): BTN50_1792.
Pyruvate <=> Acetyl-CoA. Acetyl-CoA + Formate <=> CoA + Pyruvate (R00212, EC 2.3.1.54). Catalysed by formate C-acetyltransferase: BTN50_0618.
L-Glutamate <=> L-Glutamine. 2 L-Glutamate + NADP+ <=> L-Glutamine + 2-Oxoglutarate + NADPH + H+ (R00114, EC 1.4.1.13). Catalysed by glutamate synthase (NADPH) large chain: BTN50_1294; glutamate synthase (NADPH) small chain: BTN50_1293.
2-Oxoglutarate <=> Succinyl-CoA. 2-Oxoglutarate + CoA + NAD+ <=> Succinyl-CoA + CO2 + NADH + H+ (R08549, EC 1.2.1.105). Catalysed by 2-oxoglutarate dehydrogenase E1 component: BTN50_1979; dihydrolipoyl dehydrogenase: BTN50_1793; 2-oxoglutarate dehydrogenase E2 component (dihydrolipoamide succinyltransferase): BTN50_1980.
L-Glutamate <=> L-Glutamyl-tRNA(Glu). tRNA(Glu) + L-Glutamate + ATP <=> L-Glutamyl-tRNA(Glu) + Diphosphate + AMP (R05578, EC 6.1.1.17). Catalysed by glutamyl-tRNA synthetase: BTN50_0027.
L-Glutamyl-tRNA(Glu) <=> (S)-4-Amino-5-oxopentanoate. L-Glutamyl-tRNA(Glu) + NADPH + H+ <=> (S)-4-Amino-5-oxopentanoate + tRNA(Glu) + NADP+ (R04109, EC 1.2.1.70). Catalysed by glutamyl-tRNA reductase: BTN50_0198.
(S)-4-Amino-5-oxopentanoate <=> 5-Aminolevulinate. 5-Aminolevulinate <=> (S)-4-Amino-5-oxopentanoate (R02272, EC 5.4.3.8). Catalysed by glutamate-1-semialdehyde 2,1-aminomutase: BTN50_1522.
5-Aminolevulinate <=> Porphobilinogen. 2 5-Aminolevulinate <=> Porphobilinogen + 2 H2O (R00036, EC 4.2.1.24). Catalysed by porphobilinogen synthase: BTN50_1291.
Porphobilinogen <=> Hydroxymethylbilane. 4 Porphobilinogen + H2O <=> Hydroxymethylbilane + 4 Ammonia (R00084, EC 2.5.1.61). Catalysed by hydroxymethylbilane synthase: BTN50_0733.
Hydroxymethylbilane <=> Uroporphyrinogen III. Hydroxymethylbilane <=> Uroporphyrinogen III + H2O (R03165, EC 4.2.1.75). Catalysed by uroporphyrinogen-III synthase: BTN50_0734.
Uroporphyrinogen III <=> Precorrin 2. 2 S-Adenosyl-L-methionine + Uroporphyrinogen III <=> 2 S-Adenosyl-L-homocysteine + Precorrin 2 (R03194, EC 2.1.1.107). Catalysed by uroporphyrin-III C-methyltransferase: BTN50_0736.
Isocitrate <=> Glyoxylate. Isocitrate <=> Succinate + Glyoxylate (R00479, EC 4.1.3.1). Catalysed by isocitrate/methylisocitrate lyase: BTN50_1471.
3-Phospho-D-glycerate <=> 3-Phosphonooxypyruvate. 3-Phospho-D-glycerate + NAD+ <=> 3-Phosphonooxypyruvate + NADH + H+ (R01513, EC 1.1.1.95). Catalysed by D-3-phosphoglycerate dehydrogenase / 2-oxoglutarate reductase: BTN50_0252.
D-Ribose 5-phosphate <=> 5-Phospho-alpha-D-ribose 1-diphosphate. ATP + D-Ribose 5-phosphate <=> AMP + 5-Phospho-alpha-D-ribose 1-diphosphate (R01049, EC 2.7.6.1). Catalysed by ribose-phosphate pyrophosphokinase: BTN50_2067.
L-Serine <=> 5,10-Methylenetetrahydromethanopterin. L-Serine + 5,6,7,8-Tetrahydromethanopterin <=> 5,10-Methylenetetrahydromethanopterin + Glycine + H2O (R09099, EC 2.1.2.1). Catalysed by glycine hydroxymethyltransferase: BTN50_2018.
2-Phospho-D-glycerate <=> 3-Phospho-D-glycerate (R01518, EC 5.4.2.12). Catalysed by 2,3-bisphosphoglycerate-independent phosphoglycerate mutase: BTN50_0716.
alpha-D-Glucose 6-phosphate <=> beta-D-Fructose 6-phosphate (R02740, EC 5.3.1.9). Catalysed by glucose-6-phosphate isomerase: BTN50_1485.
4-Hydroxybenzoate <=> Phenol. 4-Hydroxybenzoate <=> Phenol + CO2 (R01238, EC 4.1.1.61). Catalysed by flavin prenyltransferase: BTN50_0913.
L-Aspartate 4-semialdehyde <=> (2S,4S)-4-Hydroxy-2,3,4,5-tetrahydrodipicolinate. L-Aspartate 4-semialdehyde + Pyruvate <=> (2S,4S)-4-Hydroxy-2,3,4,5-tetrahydrodipicolinate + H2O (R10147, EC 4.3.3.7). Catalysed by 4-hydroxy-tetrahydrodipicolinate synthase: BTN50_1312.
3-Oxopimeloyl-CoA <=> Glutaryl-CoA. 3-Oxopimeloyl-CoA + CoA <=> Glutaryl-CoA + Acetyl-CoA (R05586, EC 2.3.1.16). Catalysed by acetyl-CoA acyltransferase: BTN50_0458.
Ammonia <=> L-Glutamine. ATP + L-Glutamate + Ammonia <=> ADP + Orthophosphate + L-Glutamine (R00253, EC 6.3.1.2). Catalysed by glutamine synthetase: BTN50_0564, BTN50_0948.
3'-Phosphoadenylyl sulfate <=> Adenylyl sulfate. 3'-Phosphoadenylyl sulfate + H2O <=> Adenylyl sulfate + Orthophosphate (R00508, EC 3.1.3.7). Catalysed by 3'(2'), 5'-bisphosphate nucleotidase: BTN50_0986.
Thiosulfate <=> Sulfite. Thiosulfate + Cyanide ion <=> Sulfite + Thiocyanate (R01931, EC 2.8.1.1). Catalysed by thiosulfate sulfurtransferase: BTN50_1061.
D-Glucose 1-phosphate <=> UDP-glucose. UTP + D-Glucose 1-phosphate <=> Diphosphate + UDP-glucose (R00289, EC 2.7.7.9). Catalysed by UTP--glucose-1-phosphate uridylyltransferase: BTN50_0536.
O-Phospho-L-serine <=> L-Serine. O-Phospho-L-serine + H2O <=> L-Serine + Orthophosphate (R00582, EC 3.1.3.3). Catalysed by phosphoserine phosphatase: BTN50_1204.
D-Fructose 1-phosphate <=> Glycerone phosphate. D-Fructose 1-phosphate <=> Glycerone phosphate + D-Glyceraldehyde (R02568, EC 4.1.2.13). Catalysed by fructose-bisphosphate aldolase, class II: BTN50_0755.
D-Glucose 1-phosphate <=> alpha-D-Glucose 6-phosphate (R00959, EC 5.4.2.2). Catalysed by phosphoglucomutase: BTN50_0451.
Butanoyl-CoA <=> Crotonoyl-CoA. Butanoyl-CoA + NAD+ <=> Crotonoyl-CoA + NADH + H+ (R01171, EC 1.3.1.44). Catalysed by enoyl-[acyl-carrier protein] reductase / trans-2-enoyl-CoA reductase (NAD+): BTN50_1847.
Pyridoxamine <=> Pyridoxal. Pyridoxamine + H2O + Oxygen <=> Pyridoxal + Ammonia + Hydrogen peroxide (R01710, EC 1.4.3.5). Catalysed by pyridoxamine 5'-phosphate oxidase: BTN50_0344.
Pyridoxine <=> Pyridoxal. Pyridoxine + Oxygen <=> Pyridoxal + Hydrogen peroxide (R01711, EC 1.4.3.5). Catalysed by pyridoxamine 5'-phosphate oxidase: BTN50_0344.
L-Homoserine <=> L-Aspartate 4-semialdehyde. L-Homoserine + NAD+ <=> L-Aspartate 4-semialdehyde + NADH + H+ (R01773, EC 1.1.1.3). Catalysed by bifunctional aspartokinase / homoserine dehydrogenase 2: BTN50_1297.
L-Homoserine <=> L-Aspartate 4-semialdehyde. L-Homoserine + NADP+ <=> L-Aspartate 4-semialdehyde + NADPH + H+ (R01775, EC 1.1.1.3). Catalysed by bifunctional aspartokinase / homoserine dehydrogenase 2: BTN50_1297.
N-Succinyl-LL-2,6-diaminoheptanedioate <=> LL-2,6-Diaminoheptanedioate. N-Succinyl-LL-2,6-diaminoheptanedioate + H2O <=> Succinate + LL-2,6-Diaminoheptanedioate (R02734, EC 3.5.1.18). Catalysed by succinyl-diaminopimelate desuccinylase: BTN50_0072.
LL-2,6-Diaminoheptanedioate <=> meso-2,6-Diaminoheptanedioate (R02735, EC 5.1.1.7). Catalysed by diaminopimelate epimerase: BTN50_0770.
7-Methyl-3-oxo-6-octenoyl-CoA <=> 5-Methylhex-4-enoyl-CoA + Acetyl-CoA. 7-Methyl-3-oxo-6-octenoyl-CoA + CoA <=> 5-Methylhex-4-enoyl-CoA + Acetyl-CoA (R08091, EC 2.3.1.16). Catalysed by acetyl-CoA acyltransferase: BTN50_0458.
5-Methyl-3-oxo-4-hexenoyl-CoA <=> 3-Methylcrotonyl-CoA. 5-Methyl-3-oxo-4-hexenoyl-CoA + CoA <=> 3-Methylcrotonyl-CoA + Acetyl-CoA (R08095, EC 2.3.1.16). Catalysed by acetyl-CoA acyltransferase: BTN50_0458.
O-Phospho-L-serine <=> 3-Phosphonooxypyruvate. O-Phospho-L-serine + 2-Oxoglutarate <=> 3-Phosphonooxypyruvate + L-Glutamate (R04173, EC 2.6.1.52). Catalysed by phosphoserine aminotransferase: BTN50_1480.
2,3,4,5-Tetrahydrodipicolinate <=> (2S,4S)-4-Hydroxy-2,3,4,5-tetrahydrodipicolinate. 2,3,4,5-Tetrahydrodipicolinate + NAD+ + H2O <=> (2S,4S)-4-Hydroxy-2,3,4,5-tetrahydrodipicolinate + NADH + H+ (R04198, EC 1.17.1.8). Catalysed by 4-hydroxy-tetrahydrodipicolinate reductase: BTN50_0423.
2,3,4,5-Tetrahydrodipicolinate <=> (2S,4S)-4-Hydroxy-2,3,4,5-tetrahydrodipicolinate. 2,3,4,5-Tetrahydrodipicolinate + NADP+ + H2O <=> (2S,4S)-4-Hydroxy-2,3,4,5-tetrahydrodipicolinate + NADPH + H+ (R04199, EC 1.17.1.8). Catalysed by 4-hydroxy-tetrahydrodipicolinate reductase: BTN50_0423.
2,3,4,5-Tetrahydrodipicolinate <=> N-Succinyl-2-L-amino-6-oxoheptanedioate. Succinyl-CoA + 2,3,4,5-Tetrahydrodipicolinate + H2O <=> CoA + N-Succinyl-2-L-amino-6-oxoheptanedioate (R04365, EC 2.3.1.117). Catalysed by 2,3,4,5-tetrahydropyridine-2,6-dicarboxylate N-succinyltransferase: BTN50_1150.
N-Succinyl-LL-2,6-diaminoheptanedioate <=> N-Succinyl-2-L-amino-6-oxoheptanedioate. N-Succinyl-LL-2,6-diaminoheptanedioate + 2-Oxoglutarate <=> N-Succinyl-2-L-amino-6-oxoheptanedioate + L-Glutamate (R04475, EC 2.6.1.17). Catalysed by acetylornithine/N-succinyldiaminopimelate aminotransferase: BTN50_0813.
Benzoylacetyl-CoA <=> Benzoyl-CoA. Benzoylacetyl-CoA + CoA <=> Benzoyl-CoA + Acetyl-CoA (R05506, EC 2.3.1.16). Catalysed by acetyl-CoA acyltransferase: BTN50_0458.
3,24-Dioxocholest-4-en-26-oyl-CoA <=> 3-Oxochol-4-en-24-oyl-CoA. 3,24-Dioxocholest-4-en-26-oyl-CoA + CoA <=> 3-Oxochol-4-en-24-oyl-CoA + Propanoyl-CoA (R13467, EC 2.3.1.16). Catalysed by acetyl-CoA acyltransferase: BTN50_0458.
3,22-Dioxochol-4-en-24-oyl-CoA <=> 3-Oxopregnene-20-carboxyl-CoA. 3,22-Dioxochol-4-en-24-oyl-CoA + CoA <=> 3-Oxopregnene-20-carboxyl-CoA + Acetyl-CoA (R13471, EC 2.3.1.16). Catalysed by acetyl-CoA acyltransferase: BTN50_0458.
3-[(3aS,4S,5R,7aS)-5-Hydroxy-7a-methyl-1-oxooctahydro-1H-inden-4-yl]-3-oxopropanoyl-CoA <=> (3aS,4S,5R,7aS)-5-Hydroxy-7a-methyl-1-oxooctahydro-1H-indene-4-carboxyl-CoA + Acetyl-CoA. 3-[(3aS,4S,5R,7aS)-5-Hydroxy-7a-methyl-1-oxooctahydro-1H-inden-4-yl]-3-oxopropanoyl-CoA + CoA <=> (3aS,4S,5R,7aS)-5-Hydroxy-7a-methyl-1-oxooctahydro-1H-indene-4-carboxyl-CoA + Acetyl-CoA (R13479, EC 2.3.1.16). Catalysed by acetyl-CoA acyltransferase: BTN50_0458.
9-Carboxy-6-methyl-3,7-dioxononanoyl-CoA <=> 7-Carboxy-4-methyl-5-oxoheptanoyl-CoA. 9-Carboxy-6-methyl-3,7-dioxononanoyl-CoA + CoA <=> 7-Carboxy-4-methyl-5-oxoheptanoyl-CoA + Acetyl-CoA (R13483, EC 2.3.1.16). Catalysed by acetyl-CoA acyltransferase: BTN50_0458.

## Other genes on the map
BTN50_1816: Ferredoxin, 2Fe-2S [K04755]

## Modules complete in this genome
Phosphate acetyltransferase-acetate kinase pathway, acetyl-CoA => acetate (M00579)
